THIAZOLE-SYN-GS1 in an organism or community that the file does not name
Subsystem of filtered-Reactions.tbl (DriesClose/Validation-PaRMMoSaHN), a genome-scale metabolic model of an organism or community that the file does not name. It holds 5 reactions and 5 genes.

reaction | equation | compartment | EC | gene rule | PMID
rxn03909_c0: 1-Deoxy-D-xylulose-5-phosphate pyruvate-lyase (carboxylating) | Pyruvate + H+ + Glyceraldehyde3-phosphate => CO2 + 1-deoxy-D-xylulose5-phosphate | cytosol | 2.2.1.7, 4.1.3.37 | OCPOBL_03605 | -
rxn27289_c0: thiazole synthase | 1-deoxy-D-xylulose5-phosphate + C-terminal Gly-NH-CH(2)-C(O)SH residue + Iminoglycine => 2 H2O + (2R,5Z)-4-methyl-5-[2-(phosphonatooxy)ethylidene]-2,5-dihydro-1,3-thiazole-2-carboxylate + C-terminal Gly-Gly residue | cytosol | 2.8.1.10 | OCPOBL_17890 | -
rxn90017_c0: 2-iminoacetate synthase | NADPH + S-Adenosyl-L-methionine + L-Tyrosine => H+ + NADP + L-Methionine + p-Cresol + 5'-Deoxyadenosine + Iminoglycine | cytosol | 4.1.99.19 | OCPOBL_17895 | -
rxn25837_c0: RXN-9787 | L-Cysteine + a [ThiI sulfur-carrier protein]-L-cysteine => L-Alanine + a ThiI persulfide | cytosol | 2.8.1.7 | OCPOBL_03725 or OCPOBL_25385 | -
rxn25838_c0: RXN-9788 | 2 Reducedferredoxin + a ThiI persulfide + Adenylated-ThiS-Proteins => AMP + 2 Oxidizedferredoxin + a [ThiI sulfur-carrier protein]-L-cysteine + C-terminal Gly-NH-CH(2)-C(O)SH residue | cytosol | 2.8.1.7 | OCPOBL_03725 or OCPOBL_25385 | -

Genes: OCPOBL_03605, OCPOBL_03725, OCPOBL_25385, OCPOBL_17890, OCPOBL_17895